Benzoate degradation - Xanthomonas oryzae pv. oryzae KACC 10331
KEGG pathway xoo00362
Organism: Xanthomonas oryzae pv. oryzae KACC 10331 (Prokaryotes > Bacteria > other Gammaproteobacteria > Xanthomonas)
The steps and any description are KEGG's general ones. This genome's genes are matched to them by orthology.
Class: Metabolism > Xenobiotics biodegradation and metabolism

Reactions
  2-Oxo-2,3-dihydrofuran-5-acetate => 3-Oxoadipate. 2-Oxo-2,3-dihydrofuran-5-acetate + H2O <=> 3-Oxoadipate (R02991, EC 3.1.1.24). Catalysed by 3-oxoadipate enol-lactonase: catD (XOO0485).
  3-Oxoadipyl-CoA => Succinyl-CoA + Acetyl-CoA. Succinyl-CoA + Acetyl-CoA <=> CoA + 3-Oxoadipyl-CoA (R00829, EC 2.3.1.16, 2.3.1.174). Catalysed by acetyl-CoA acyltransferase: fadA (XOO2538); 3-oxoadipyl-CoA thiolase: pcaF (XOO0481).
  3,4-Dihydroxybenzoate => 3-Carboxy-cis,cis-muconate. 3,4-Dihydroxybenzoate + Oxygen <=> 3-Carboxy-cis,cis-muconate (R01631, EC 1.13.11.3). Catalysed by protocatechuate 3,4-dioxygenase, alpha subunit: pcaG (XOO0483); protocatechuate 3,4-dioxygenase, beta subunit: pcaH (XOO0482).
  3-Carboxy-cis,cis-muconate => 2-Carboxy-2,5-dihydro-5-oxofuran-2-acetate. 2-Carboxy-2,5-dihydro-5-oxofuran-2-acetate <=> 3-Carboxy-cis,cis-muconate (R03307, EC 5.5.1.2). Catalysed by 3-carboxy-cis,cis-muconate cycloisomerase: pcaB (XOO0484).
  2-Carboxy-2,5-dihydro-5-oxofuran-2-acetate <=> 2-Oxo-2,3-dihydrofuran-5-acetate. 2-Carboxy-2,5-dihydro-5-oxofuran-2-acetate <=> 2-Oxo-2,3-dihydrofuran-5-acetate + CO2 (R03470, EC 4.1.1.44). Catalysed by 4-carboxymuconolactone decarboxylase: pcaC (XOO0486).
  Parapyruvate => Pyruvate. Parapyruvate <=> 2 Pyruvate (R00008, EC 4.1.3.17). Catalysed by 4-hydroxy-4-methyl-2-oxoglutarate aldolase: MenG (XOO4565).
  3-Hydroxypimeloyl-CoA => 3-Oxopimeloyl-CoA. 3-Hydroxypimeloyl-CoA + NAD+ <=> 3-Oxopimeloyl-CoA + NADH + H+ (R05305, EC 1.1.1.35). Catalysed by 3-hydroxyacyl-CoA dehydrogenase / enoyl-CoA hydratase / 3-hydroxybutyryl-CoA epimerase: fadB (XOO1848); 3-hydroxyacyl-CoA dehydrogenase: fadB (XOO2537).
  3-Oxopimeloyl-CoA => Glutaryl-CoA. 3-Oxopimeloyl-CoA + CoA <=> Glutaryl-CoA + Acetyl-CoA (R05586, EC 2.3.1.16). Catalysed by acetyl-CoA acyltransferase: fadA.
  Glutaryl-CoA => Crotonoyl-CoA. Glutaryl-CoA + Electron-transferring flavoprotein <=> Crotonoyl-CoA + Reduced electron-transferring flavoprotein + CO2 (R02488, EC 1.3.8.6). Catalysed by glutaryl-CoA dehydrogenase: gcdH (XOO1517).
  Crotonoyl-CoA => (S)-3-Hydroxybutanoyl-CoA. (S)-3-Hydroxybutanoyl-CoA <=> Crotonoyl-CoA + H2O (R03026, EC 4.2.1.17). Catalysed by 3-hydroxyacyl-CoA dehydrogenase / enoyl-CoA hydratase / 3-hydroxybutyryl-CoA epimerase: fadB.
  Acetoacetyl-CoA => Acetyl-CoA. 2 Acetyl-CoA <=> CoA + Acetoacetyl-CoA (R00238, EC 2.3.1.16, 2.3.1.9). Catalysed by acetyl-CoA C-acetyltransferase: atoB (XOO1881), yfcY (XOO4084); acetyl-CoA acyltransferase: fadA.
  (1E)-4-Oxobut-1-ene-1,2,4-tricarboxylate => 4-Carboxy-4-hydroxy-2-oxoadipate. 4-Carboxy-4-hydroxy-2-oxoadipate <=> (1E)-4-Oxobut-1-ene-1,2,4-tricarboxylate + H2O (R04478, EC 4.2.1.83). Catalysed by 4-oxalmesaconate hydratase: fldW (XOO4559), fldW (XOO4562).
  4-Carboxy-4-hydroxy-2-oxoadipate <=> Oxaloacetate + Pyruvate (R00350, EC 4.1.3.17). Catalysed by 4-hydroxy-4-methyl-2-oxoglutarate aldolase: MenG.
  (1E)-4-Oxobut-1-ene-1,2,4-tricarboxylate <=> (1E,3E)-4-Hydroxybuta-1,3-diene-1,2,4-tricarboxylate (R07839, EC 5.3.2.8). Catalysed by 4-oxalomesaconate tautomerase: fldA (XOO4563).
